Peptidoglycan biosynthesis - Glutamicibacter sp. M10
KEGG pathway glm00550
Organism: Glutamicibacter sp. M10 (Prokaryotes > Bacteria > Actinomycetota > Glutamicibacter)
The steps and any description are KEGG's general ones. This genome's genes are matched to them by orthology.
Only part of this genome's gene assignments is listed here.
Class: Metabolism > Glycan biosynthesis and metabolism

Peptidoglycan is a macromolecule made of long aminosugar strands cross-linked by short peptides. It forms the cell wall in bacteria surrounding the cytoplasmic membrane. The glycan strands are typically comprised of repeating N-acetylglucosamine (GlcNAc) and N-acetylmuramic acid (MurNAc) disaccharides. Each MurNAc is linked to a peptide of three to five amino acid residues. Disaccharide subunits are first assembled on the cytoplasmic side of the bacterial membrane on a polyisoprenoid anchor (lipid I and II). Polymerization of disaccharide subunits by transglycosylases and cross-linking of glycan strands by transpeptidases occur on the other side of the membrane. Bacterial cell wall biosynthesis inhibitors form a major class of antibiotics.

## Reactions
UDP-N-acetyl-alpha-D-glucosamine => UDP-N-acetyl-3-(1-carboxyvinyl)-D-glucosamine. Phosphoenolpyruvate + UDP-N-acetyl-alpha-D-glucosamine <=> UDP-N-acetyl-3-(1-carboxyvinyl)-D-glucosamine + Orthophosphate (R00660, EC 2.5.1.7). Catalysed by UDP-N-acetylglucosamine 1-carboxyvinyltransferase: murA (N6V40_12815).
UDP-N-acetylmuramate => UDP-N-acetylmuramoyl-L-alanine. ATP + UDP-N-acetylmuramate + L-Alanine <=> ADP + Orthophosphate + UDP-N-acetylmuramoyl-L-alanine (R03193, EC 6.3.2.8). Catalysed by UDP-N-acetylmuramate--alanine ligase: murC (N6V40_09325).
UDP-N-acetylmuramoyl-L-alanine => UDP-N-acetylmuramoyl-L-alanyl-D-glutamate. ATP + UDP-N-acetylmuramoyl-L-alanine + D-Glutamate <=> ADP + Orthophosphate + UDP-N-acetylmuramoyl-L-alanyl-D-glutamate (R02783, EC 6.3.2.9). Catalysed by UDP-N-acetylmuramoylalanine--D-glutamate ligase: murD (N6V40_09310).
UDP-N-acetylmuramoyl-L-alanyl-gamma-D-glutamyl-L-lysine + D-Alanyl-D-alanine => UDPMurNAc(oyl-L-Ala-D-gamma-Glu-L-Lys-D-Ala-D-Ala). ATP + UDP-N-acetylmuramoyl-L-alanyl-gamma-D-glutamyl-L-lysine + D-Alanyl-D-alanine <=> ADP + Orthophosphate + UDPMurNAc(oyl-L-Ala-D-gamma-Glu-L-Lys-D-Ala-D-Ala) (R04573, EC 6.3.2.10). Catalysed by UDP-N-acetylmuramoyl-tripeptide--D-alanyl-D-alanine ligase: murF (N6V40_09300).
UDPMurNAc(oyl-L-Ala-D-gamma-Glu-L-Lys-D-Ala-D-Ala) + di-trans,poly-cis-Undecaprenyl phosphate => MurAc(oyl-L-Ala-D-gamma-Glu-L-Lys-D-Ala-D-Ala)-diphospho-undecaprenol. UDPMurNAc(oyl-L-Ala-D-gamma-Glu-L-Lys-D-Ala-D-Ala) + di-trans,poly-cis-Undecaprenyl phosphate <=> UMP + MurAc(oyl-L-Ala-D-gamma-Glu-L-Lys-D-Ala-D-Ala)-diphospho-undecaprenol (R05629, EC 2.7.8.13). Catalysed by phospho-N-acetylmuramoyl-pentapeptide-transferase: mraY (N6V40_09305).
MurAc(oyl-L-Ala-D-gamma-Glu-L-Lys-D-Ala-D-Ala)-diphospho-undecaprenol => Undecaprenyl-diphospho-N-acetylmuramoyl-(N-acetylglucosamine)-L-alanyl-gamma-D-glutamyl-L-lysyl-D-alanyl-D-alanine. MurAc(oyl-L-Ala-D-gamma-Glu-L-Lys-D-Ala-D-Ala)-diphospho-undecaprenol + UDP-N-acetyl-alpha-D-glucosamine <=> Undecaprenyl-diphospho-N-acetylmuramoyl-(N-acetylglucosamine)-L-alanyl-gamma-D-glutamyl-L-lysyl-D-alanyl-D-alanine + UDP (R05662, EC 2.4.1.227). Catalysed by UDP-N-acetylglucosamine--N-acetylmuramyl-(pentapeptide) pyrophosphoryl-undecaprenol N-acetylglucosamine transferase: murG (N6V40_09320).
UDP-N-acetylmuramoyl-L-alanyl-gamma-D-glutamyl-meso-2,6-diaminopimelate + D-Alanyl-D-alanine => UDP-N-acetylmuramoyl-L-alanyl-D-glutamyl-6-carboxy-L-lysyl-D-alanyl-D-alanine. ATP + UDP-N-acetylmuramoyl-L-alanyl-gamma-D-glutamyl-meso-2,6-diaminopimelate + D-Alanyl-D-alanine <=> ADP + Orthophosphate + UDP-N-acetylmuramoyl-L-alanyl-D-glutamyl-6-carboxy-L-lysyl-D-alanyl-D-alanine (R04617, EC 6.3.2.10). Catalysed by UDP-N-acetylmuramoyl-tripeptide--D-alanyl-D-alanine ligase: murF.
UDP-N-acetylmuramoyl-L-alanyl-D-glutamyl-6-carboxy-L-lysyl-D-alanyl-D-alanine + di-trans,poly-cis-Undecaprenyl phosphate => Undecaprenyl-diphospho-N-acetylmuramoyl-L-alanyl-D-glutamyl-meso-2,6-diaminopimeloyl-D-alanyl-D-alanine. UDP-N-acetylmuramoyl-L-alanyl-D-glutamyl-6-carboxy-L-lysyl-D-alanyl-D-alanine + di-trans,poly-cis-Undecaprenyl phosphate <=> UMP + Undecaprenyl-diphospho-N-acetylmuramoyl-L-alanyl-D-glutamyl-meso-2,6-diaminopimeloyl-D-alanyl-D-alanine (R05630, EC 2.7.8.13). Catalysed by phospho-N-acetylmuramoyl-pentapeptide-transferase: mraY.
Undecaprenyl-diphospho-N-acetylmuramoyl-L-alanyl-D-glutamyl-meso-2,6-diaminopimeloyl-D-alanyl-D-alanine => Undecaprenyl-diphospho-N-acetylmuramoyl-(N-acetylglucosamine)-L-alanyl-D-glutamyl-meso-2,6-diaminopimeloyl-D-alanyl-D-alanine. Undecaprenyl-diphospho-N-acetylmuramoyl-L-alanyl-D-glutamyl-meso-2,6-diaminopimeloyl-D-alanyl-D-alanine + UDP-N-acetyl-alpha-D-glucosamine <=> Undecaprenyl-diphospho-N-acetylmuramoyl-(N-acetylglucosamine)-L-alanyl-D-glutamyl-meso-2,6-diaminopimeloyl-D-alanyl-D-alanine + UDP (R05032, EC 2.4.1.227). Catalysed by UDP-N-acetylglucosamine--N-acetylmuramyl-(pentapeptide) pyrophosphoryl-undecaprenol N-acetylglucosamine transferase: murG.

## Other genes on the map
N6V40_02590: penicillin-binding transpeptidase domain-containing protein [K05364]
